PWY-8427 in an organism or community that the file does not name
Subsystem of GCA_002222615.2 (dienerlab/2026_strain_course), a genome-scale metabolic model of an organism or community that the file does not name. It holds 44 reactions and 4 genes.

- (R)-3-Hydroxybutanoyl-[acyl-carrier protein] -> H2O + But-2-enoyl-[acyl-carrier protein] in the cytosol. (3R)-3-Hydroxybutanoyl-[acyl-carrier-protein] hydro-lyase (EC 4.2.1.59), encoded by CP022412_2_1436.
- (R)-3-Hydroxyacyl-[acyl-carrier protein] <-> H2O + But-2-enoyl-[acyl-carrier protein] in the cytosol. 3-hydroxyacyl-[acyl-carrier-protein] dehydratase (n-C4:0) (EC 4.2.1.59), encoded by CP022412_2_1436.
- D-3-Hydroxyhexanoyl-[acp] <-> H2O + (2E)-Hexenoyl-[acp] in the cytosol. (3R)-3-Hydroxybutanoyl-[acyl-carrier-protein] hydro-lyase (EC 2.3.1.85, 2.3.1.86), encoded by CP022412_2_1114 or CP022412_2_1436 or CP022412_2_421 or CP022412_2_980.
- R-3-hydroxypalmitoyl-acyl-carrierprotein- <-> H2O + (2E)-Hexadecenoyl-[acp] in the cytosol. (3R)-3-Hydroxypalmitoyl-[acyl-carrier-protein] hydro-lyase (EC 2.3.1.85, 2.3.1.86), encoded by CP022412_2_1114 or CP022412_2_1436 or CP022412_2_421 or CP022412_2_980.
- (R)-3-Hydroxyoctanoyl-[acyl-carrier protein] -> H2O + (2E)-Octenoyl-[acp] in the cytosol. (3R)-3-Hydroxybutanoyl-[acyl-carrier-protein] hydro-lyase (EC 2.3.1.85, 2.3.1.86), encoded by CP022412_2_1114 or CP022412_2_1436 or CP022412_2_421 or CP022412_2_980.
- HMA <-> H2O + (2E)-Tetradecenoyl-[acp] in the cytosol. (3R)-3-Hydroxypalmitoyl-[acyl-carrier-protein] hydro-lyase (EC 2.3.1.85, 2.3.1.86), encoded by CP022412_2_1114 or CP022412_2_1436 or CP022412_2_421 or CP022412_2_980.
- NADP + R-3-hydroxypalmitoyl-acyl-carrierprotein- <-> H+ + NADPH + 3-oxohexadecanoyl-acp in the cytosol. (3R)-3-Hydroxypalmitoyl-[acyl-carrier-protein]:NADP+ oxidoreductase (EC 2.3.1.85, 2.3.1.86), encoded by CP022412_2_1114 or CP022412_2_421 or CP022412_2_980.
- NADP + D-3-Hydroxyhexanoyl-[acp] <-> H+ + NADPH + 3-Oxohexanoyl-[acp] in the cytosol. (3R)-3-Hydroxyhexanoyl-[acyl-carrier-protein]:NADP+ oxidoreductase (EC 2.3.1.85, 2.3.1.86), encoded by CP022412_2_1114 or CP022412_2_421 or CP022412_2_980.
- H+ + NADPH + 3-oxodecanoyl-acp -> NADP + (R)-3-Hydroxydecanoyl-[acyl-carrier protein] in the cytosol. (3R)-3-Hydroxydecanoyl-[acyl-carrier-protein]:NADP+ oxidoreductase (EC 2.3.1.85, 2.3.1.86), encoded by CP022412_2_1114 or CP022412_2_421 or CP022412_2_980.
- (R)-3-Hydroxydecanoyl-[acyl-carrier protein] <-> H2O + (2E)-Decenoyl-[acp] in the cytosol. (3R)-3-Hydroxybutanoyl-[acyl-carrier-protein] hydro-lyase (EC 2.3.1.85, 2.3.1.86), encoded by CP022412_2_1114 or CP022412_2_1436 or CP022412_2_421 or CP022412_2_980.
- NADP + (R)-3-Hydroxybutanoyl-[acyl-carrier protein] <-> H+ + NADPH + Acetoacetyl-ACP in the cytosol. (3R)-3-Hydroxybutanoyl-[acyl-carrier protein]:NADP+ oxidoreductase (EC 2.3.1.85, 2.3.1.86), encoded by CP022412_2_1114 or CP022412_2_421 or CP022412_2_980.
- NADP + D-3-Hydroxydodecanoyl-[acp] <-> H+ + NADPH + 3-oxododecanoyl-acp in the cytosol. (3R)-3-Hydroxydodecanoyl-[acyl-carrier-protein]:NADP+ oxidoreductase (EC 2.3.1.85, 2.3.1.86), encoded by CP022412_2_1114 or CP022412_2_421 or CP022412_2_980.
- NADP + (R)-3-Hydroxyoctanoyl-[acyl-carrier protein] <-> H+ + NADPH + 3-oxooctanoyl-acp in the cytosol. (3R)-3-Hydroxyoctanoyl-[acyl-carrier-protein]:NADP+ oxidoreductase (EC 2.3.1.85, 2.3.1.86), encoded by CP022412_2_1114 or CP022412_2_421 or CP022412_2_980.
- NADP + HMA <-> H+ + NADPH + 3-oxotetradecanoyl-acp in the cytosol. (3R)-3-Hydroxytetradecanoyl-[acyl-carrier-protein]:NADP+ oxidoreductase (EC 2.3.1.85, 2.3.1.86), encoded by CP022412_2_1114 or CP022412_2_421 or CP022412_2_980.
- H+ + NADPH + 4-methyl-3-oxo-hexanoyl-ACP <-> NADP + 4-methyl-3-hydroxy-hexanoyl-ACP in the cytosol. 4-methyl-3-oxo-hexanoyl-ACP:NADP+ oxidoreductase (EC 1.1.1.100), no gene assigned.
- H+ + NADPH + 6-methyl-3-oxo-octanoyl-ACP <-> NADP + 6-methyl-3-hydroxy-octanoyl-ACP in the cytosol. 6-methyl-3-oxo-octanoyl-ACP:NADP+ oxidoreductase (EC 1.1.1.100), no gene assigned.
- H+ + NADPH + 8-methyl-3-oxo-decanoyl-ACP <-> NADP + 8-methyl-3-hydroxy-decanoyl-ACP in the cytosol. 8-methyl-3-oxo-decanoyl-ACP:NADP+ oxidoreductase (EC 1.1.1.100), no gene assigned.
- H+ + NADPH + 10-methyl-3-oxo-dodecanoyl-ACP <-> NADP + 10-methyl-3-hydroxy-dodecanoyl-ACP in the cytosol. 10-methyl-3-oxo-dodecanoyl-ACP:NADP+ oxidoreductase (EC 1.1.1.100), no gene assigned.
- H+ + NADPH + 12-methyl-3-oxo-tetra-decanoyl-ACP <-> NADP + 12-methyl-3-hydroxy-tetra-decanoyl-ACP in the cytosol. 12-methyl-3-oxo-tetra-decanoyl-ACP:NADP+ oxidoreductase (EC 1.1.1.100), no gene assigned.
- H+ + NADPH + 14-methyl-3-oxo-hexa-decanoyl-ACP <-> NADP + 14-methyl-3-hydroxy-hexa-decanoyl-ACP in the cytosol. 14-methyl-3-oxo-hexa-decanoyl-ACP:NADP+ oxidoreductase (EC 1.1.1.100), no gene assigned.
- H+ + NADPH + 5-methyl-3-oxo-hexanoyl-ACP <-> NADP + 5-methyl-3-hydroxy-hexanoyl-ACP in the cytosol. 5-methyl-3-oxo-hexanoyl-ACP:NADP+ oxidoreductase (EC 1.1.1.100), no gene assigned.
- H+ + NADPH + 7-methyl-3-oxo-octanoyl-ACP <-> NADP + 7-methyl-3-hydroxy-octanoyl-ACP in the cytosol. 7-methyl-3-oxo-octanoyl-ACP:NADP+ oxidoreductase (EC 1.1.1.100), no gene assigned.
- H+ + NADPH + 9-methyl-3-oxo-decanoyl-ACP <-> NADP + 9-methyl-3-hydroxy-decanoyl-ACP in the cytosol. 9-methyl-3-oxo-decanoyl-ACP:NADP+ oxidoreductase (EC 1.1.1.100), no gene assigned.
- H+ + NADPH + 11-methyl-3-oxo-dodecanoyl-ACP <-> NADP + 11-methyl-3-hydroxy-dodecanoyl-ACP in the cytosol. 11-methyl-3-oxo-dodecanoyl-ACP:NADP+ oxidoreductase (EC 1.1.1.100), no gene assigned.
- H+ + NADPH + 13-methyl-3-oxo-tetra-decanoyl-ACP <-> NADP + 13-methyl-3-hydroxy-tetra-decanoyl-ACP in the cytosol. 13-methyl-3-oxo-tetra-decanoyl-ACP:NADP+ oxidoreductase (EC 1.1.1.100), no gene assigned.
- H+ + NADPH + 15-methyl-3-oxo-hexa-decanoyl-ACP <-> NADP + 15-methyl-3-hydroxy-hexa-decanoyl-ACP in the cytosol. 15-methyl-3-oxo-hexa-decanoyl-ACP:NADP+ oxidoreductase (EC 1.1.1.100), no gene assigned.
- H+ + NADPH + 4-methyl-3-oxo-pentanoyl-ACP <-> NADP + 4-methyl-3-hydroxy-pentanoyl-ACP in the cytosol. 4-methyl-3-oxo-pentanoyl-ACP:NADP+ oxidoreductase (EC 1.1.1.100), no gene assigned.
- H+ + NADPH + 6-methyl-3-oxo-heptanoyl-ACP <-> NADP + 6-methyl-3-hydroxy-heptanoyl-ACP in the cytosol. 6-methyl-3-oxo-heptanoyl-ACP:NADP+ oxidoreductase (EC 1.1.1.100), no gene assigned.
- H+ + NADPH + 8-methyl-3-oxo-nonanoyl-ACP <-> NADP + 8-methyl-3-hydroxy-nonanoyl-ACP in the cytosol. 8-methyl-3-oxo-nonanoyl-ACP:NADP+ oxidoreductase (EC 1.1.1.100), no gene assigned.
- H+ + NADPH + 10-methyl-3-oxo-undecanoyl-ACP <-> NADP + 10-methyl-3-hydroxy-undecanoyl-ACP in the cytosol. 10-methyl-3-oxo-undecanoyl-ACP:NADP+ oxidoreductase (EC 1.1.1.100), no gene assigned.
- H+ + NADPH + 12-methyl-3-oxo-tridecanoyl-ACP <-> NADP + 12-methyl-3-hydroxy-tridecanoyl-ACP in the cytosol. 12-methyl-3-oxo-tridecanoyl-ACP:NADP+ oxidoreductase (EC 1.1.1.100), no gene assigned.
- H+ + NADPH + 14-methyl-3-oxo-pentadecanoyl-ACP <-> NADP + 14-methyl-3-hydroxy-pentadecanoyl-ACP in the cytosol. 14-methyl-3-oxo-pentadecanoyl-ACP:NADP+ oxidoreductase (EC 1.1.1.100), no gene assigned.
- H+ + NADPH + 3-Oxooctodecanoyl-ACP <-> NADP + 3-Hydroxyoctodecanoyl-ACP in the cytosol. 3-Hydroxyoctodecanoyl-ACP:NADP+ oxidoreductase (EC 1.1.1.100), no gene assigned.
- R-3-hydroxypalmitoyl-acyl-carrierprotein- <-> H2O + 2-Hexadecenoyl-[acyl-carrier protein] in the cytosol. (3R)-3-Hydroxypalmitoyl-[acyl-carrier protein] hydro-lyase (EC 4.2.1.59), encoded by CP022412_2_1436.
- H+ + NADPH + 3-oxo-cis-dodec-5-enoyl-[acyl-carrier protein] <-> NADP + (R)-3-hydroxy-cis-dodec-5-enoyl-[acyl-carrier protein] in the cytosol. 3-oxoacyl-[acyl-carrier-protein] reductase (n-C12:1) (EC 1.1.1.100), no gene assigned.
- (R)-3-hydroxy-cis-dodec-5-enoyl-[acyl-carrier protein] -> H2O + trans-3-cis-5-dodecenoyl-[acyl-carrier protein] in the cytosol. 3-hydroxyacyl-[acyl-carrier-protein] dehydratase (n-C12:1) (EC 4.2.1.59), encoded by CP022412_2_1436.
- H+ + NADPH + 3-oxo-cis-myristol-7-eoyl-[acyl-carrier protein] <-> NADP + (R)-3-hydroxy-cis-myristol-7-eoyl-[acyl-carrier protein] in the cytosol. 3-oxoacyl-[acyl-carrier-protein] reductase (n-C14:1) (EC 1.1.1.100), no gene assigned.
- (R)-3-hydroxy-cis-myristol-7-eoyl-[acyl-carrier protein] -> H2O + trans-3-cis-7-myristoleoyl-[acyl-carrier protein] in the cytosol. 3-hydroxyacyl-[acyl-carrier-protein] dehydratase (n-C14:1) (EC 4.2.1.59), encoded by CP022412_2_1436.
- H+ + NADPH + 3-oxo-cis-palm-9-eoyl-[acyl-carrier protein] <-> NADP + (R)-3-hydroxy-cis-palm-9-eoyl-[acyl-carrier protein] in the cytosol. 3-oxoacyl-[acyl-carrier-protein] reductase (n-C16:1) (EC 1.1.1.100), no gene assigned.
- (R)-3-hydroxy-cis-palm-9-eoyl-[acyl-carrier protein] -> H2O + trans-3-cis-9-palmitoleoyl-[acyl-carrier protein] in the cytosol. 3-hydroxyacyl-[acyl-carrier-protein] dehydratase (n-C16:1) (EC 4.2.1.59), encoded by CP022412_2_1436.
- H+ + NADPH + 3-Oxooctadecanoyl-[acyl-carrier protein] <-> NADP + R-3-Hydroxyoctadecanoyl-acyl-carrierprotein- in the cytosol. 3-oxoacyl-[acyl-carrier-protein] reductase (n-C18:0) (EC 1.1.1.100), no gene assigned.
- R-3-Hydroxyoctadecanoyl-acyl-carrierprotein- -> H2O + trans-octadec-2-enoyl-[acyl-carrier protein] in the cytosol. 3-hydroxyacyl-[acyl-carrier-protein] dehydratase (n-C18:0) (EC 4.2.1.59), encoded by CP022412_2_1436.
- H+ + NADPH + 3-oxo-cis-vacc-11-enoyl-[acyl-carrier protein] <-> NADP + (R)-3-hydroxy-cis-vacc-11-enoyl-[acyl-carrier protein] in the cytosol. 3-oxoacyl-[acyl-carrier-protein] reductase (n-C18:1) (EC 1.1.1.100), no gene assigned.
- (R)-3-hydroxy-cis-vacc-11-enoyl-[acyl-carrier protein] -> H2O + trans-3-cis-11-vacceoyl-[acyl-carrier protein] in the cytosol. 3-hydroxyacyl-[acyl-carrier-protein] dehydratase (n-C18:1) (EC 4.2.1.59), encoded by CP022412_2_1436.

Genes: CP022412_2_1436, CP022412_2_1114, CP022412_2_421, CP022412_2_980